Nucleotide excision repair - Halomonas sp. SF2003
KEGG pathway haf03420
Organism: Halomonas sp. SF2003 (Prokaryotes > Bacteria > other Gammaproteobacteria > Halomonas)
Derived from the reference map by orthology, which does not show that the pathway is active here.
Class: Genetic Information Processing > Replication and repair

Genes:
- C8233_06805: transcription-repair coupling factor [K03723; EC 5.6.2.4]
- C8233_12060: excinuclease ABC subunit UvrA [K03701]
- C8233_01235: excinuclease ABC subunit UvrB [K03702]
- uvrC (C8233_15835): excinuclease ABC subunit C [K03703]
- C8233_09110: ATP-dependent helicase [K03657; EC 5.6.2.4]
- C8233_11390: DNA helicase II [K03657; EC 5.6.2.4]
- C8233_10055: DNA polymerase I [K02335; EC 2.7.7.7]
- ligA (C8233_09260): DNA ligase [K01972; EC 6.5.1.2]
- C8233_02805: hypothetical protein [K10844; EC 5.6.2.3]
